blankName (saracardoso/Metabolic_Models): Protein degradation
Organism: Homo sapiens
35 reactions and 21 genes.

1. MAR05258
   albumin + 608 ATP + 1216 H2O -> 608 ADP + 63 alanine + 27 arginine + 17 asparagine + 36 aspartate + 35 cysteine + 62 glutamate + 20 glutamine + 13 glycine + 619 H+ + 16 histidine + 9 isoleucine + 64 leucine + 60 lysine + 7 methionine + 35 phenylalanine + 608 Pi + 24 proline + 28 serine + 29 threonine + 2 tryptophan + 19 tyrosine + 43 valine  (cytosol)
   Genes: ALB Closed in the default model.

2. MAR05259
   albumin [lysosome] + 608 ATP [lysosome] + 1216 H2O [lysosome] -> 608 ADP [lysosome] + 63 alanine [lysosome] + 27 arginine [lysosome] + 17 asparagine [lysosome] + 36 aspartate [lysosome] + 35 cysteine [lysosome] + 62 glutamate [lysosome] + 20 glutamine [lysosome] + 13 glycine [lysosome] + 619 H+ [cytosol] + 16 histidine [lysosome] + 9 isoleucine [lysosome] + 64 leucine [lysosome] + 60 lysine [lysosome] + 7 methionine [lysosome] + 35 phenylalanine [lysosome] + 608 Pi [lysosome] + 24 proline [lysosome] + 28 serine [lysosome] + 29 threonine [lysosome] + 2 tryptophan [lysosome] + 19 tyrosine [lysosome] + 43 valine [lysosome]
   Genes: CTSA or CTSG or LGMN or CTSZ or CTSH or CTSC or CTSD or NAPSA or CTSL or CTSV or CTSK or CTSS or CTSB or TPP1 or CTSW or CTSF or CTSE or CTSO Closed in the default model.

3. MAR05260
   antichymotrypsin + 422 ATP + 844 H2O -> 422 ADP + 34 alanine + 16 arginine + 19 asparagine + 25 aspartate + 3 cysteine + 29 glutamate + 17 glutamine + 16 glycine + 434 H+ + 9 histidine + 20 isoleucine + 59 leucine + 26 lysine + 14 methionine + 25 phenylalanine + 422 Pi + 16 proline + 30 serine + 29 threonine + 3 tryptophan + 9 tyrosine + 24 valine  (cytosol) Closed in the default model.

4. MAR05261
   antichymotrypsin + 422 ATP + 844 H2O -> 422 ADP + 34 alanine + 16 arginine + 19 asparagine + 25 aspartate + 3 cysteine + 29 glutamate + 17 glutamine + 16 glycine + 434 H+ + 9 histidine + 20 isoleucine + 59 leucine + 26 lysine + 14 methionine + 25 phenylalanine + 422 Pi + 16 proline + 30 serine + 29 threonine + 3 tryptophan + 9 tyrosine + 24 valine  (lysosome)
   Genes: CTSA or CTSG or LGMN or CTSZ or CTSH or CTSC or CTSD or NAPSA or CTSL or CTSV or CTSK or CTSS or CTSB or TPP1 or CTSW or CTSF or CTSE or CTSO Closed in the default model.

5. MAR05262
   antitrypsin + 417 ATP + 834 H2O -> 417 ADP + 26 alanine + 7 arginine + 19 asparagine + 24 aspartate + 3 cysteine + 32 glutamate + 18 glutamine + 24 glycine + 432 H+ + 13 histidine + 20 isoleucine + 51 leucine + 34 lysine + 10 methionine + 27 phenylalanine + 417 Pi + 19 proline + 25 serine + 30 threonine + 3 tryptophan + 6 tyrosine + 27 valine  (cytosol) Closed in the default model.

6. MAR05263
   antitrypsin + 417 ATP + 834 H2O -> 417 ADP + 26 alanine + 7 arginine + 19 asparagine + 24 aspartate + 3 cysteine + 32 glutamate + 18 glutamine + 24 glycine + 432 H+ + 13 histidine + 20 isoleucine + 51 leucine + 34 lysine + 10 methionine + 27 phenylalanine + 417 Pi + 19 proline + 25 serine + 30 threonine + 3 tryptophan + 6 tyrosine + 27 valine  (lysosome)
   Genes: CTSA or CTSG or LGMN or CTSZ or CTSH or CTSC or CTSD or NAPSA or CTSL or CTSV or CTSK or CTSS or CTSB or TPP1 or CTSW or CTSF or CTSE or CTSO Closed in the default model.

7. MAR05264
   apoB100 + 4560 ATP + 9120 H2O -> 4560 ADP + 275 alanine + 150 arginine + 247 asparagine + 233 aspartate + 25 cysteine + 298 glutamate + 230 glutamine + 207 glycine + 4584 H+ + 115 histidine + 285 isoleucine + 533 leucine + 357 lysine + 79 methionine + 224 phenylalanine + 4560 Pi + 171 proline + 392 serine + 300 threonine + 37 tryptophan + 151 tyrosine + 252 valine  (cytosol) Closed in the default model.

8. MAR05265
   apoB100 + 4560 ATP + 9120 H2O -> 4560 ADP + 275 alanine + 150 arginine + 247 asparagine + 233 aspartate + 25 cysteine + 298 glutamate + 230 glutamine + 207 glycine + 4584 H+ + 115 histidine + 285 isoleucine + 533 leucine + 357 lysine + 79 methionine + 224 phenylalanine + 4560 Pi + 171 proline + 392 serine + 300 threonine + 37 tryptophan + 151 tyrosine + 252 valine  (lysosome)
   Genes: CTSA or CTSG or LGMN or CTSZ or CTSH or CTSC or CTSD or NAPSA or CTSL or CTSV or CTSK or CTSS or CTSB or TPP1 or CTSW or CTSF or CTSE or CTSO

9. MAR05266
   apo-[ACP] + 123 ATP + 246 H2O -> 123 ADP + 11 alanine + 9 arginine + asparagine + 8 aspartate + 2 cysteine + 5 glutamate + 7 glutamine + 6 glycine + 123 H+ + histidine + 4 isoleucine + 20 leucine + 4 lysine + 5 methionine + 3 phenylalanine + 123 Pi + 9 proline + 8 serine + 6 threonine + 4 tyrosine + 11 valine  (cytosol) Closed in the default model.

10. MAR05267
   86 ATP + 172 H2O + mitoApo-[ACP] -> 86 ADP + 3 alanine + arginine + asparagine + 13 aspartate + cysteine + 9 glutamate + 3 glutamine + 3 glycine + 100 H+ + histidine + 8 isoleucine + 10 leucine + 7 lysine + 5 methionine + 3 phenylalanine + 86 Pi + 5 proline + 3 serine + threonine + 4 tyrosine + 6 valine  (mitochondria) Closed in the default model.

11. MAR05268
   apoC1 + 82 ATP + 164 H2O -> 82 ADP + 5 alanine + 4 arginine + asparagine + 4 aspartate + 8 glutamate + 3 glutamine + 3 glycine + 81 H+ + 4 isoleucine + 12 leucine + 9 lysine + 2 methionine + 4 phenylalanine + 82 Pi + 4 proline + 9 serine + 3 threonine + tryptophan + 7 valine  (cytosol) Closed in the default model.

12. MAR05269
   apoC2 + 100 ATP + 200 H2O -> 100 ADP + 7 alanine + 2 arginine + asparagine + 4 aspartate + 8 glutamate + 8 glutamine + 5 glycine + 104 H+ + isoleucine + 15 leucine + 6 lysine + 3 methionine + 4 phenylalanine + 100 Pi + 5 proline + 9 serine + 10 threonine + tryptophan + 5 tyrosine + 7 valine  (cytosol) Closed in the default model.

13. MAR05270
   apoC3 + 98 ATP + 196 H2O -> 98 ADP + 15 alanine + 4 arginine + 7 aspartate + 5 glutamate + 6 glutamine + 3 glycine + 100 H+ + histidine + 11 leucine + 6 lysine + 3 methionine + 4 phenylalanine + 98 Pi + 3 proline + 12 serine + 5 threonine + 3 tryptophan + 2 tyrosine + 9 valine  (cytosol) Closed in the default model.

14. MAR05271
   2673 ATP + fibrinogen + 5346 H2O -> 2673 ADP + 134 alanine + 134 arginine + 138 asparagine + 176 aspartate + 48 cysteine + 186 glutamate + 110 glutamine + 262 glycine + 2747 H+ + 62 histidine + 104 isoleucine + 166 leucine + 154 lysine + 48 methionine + 98 phenylalanine + 2673 Pi + 114 proline + 278 serine + 182 threonine + 60 tryptophan + 98 tyrosine + 122 valine  (cytosol) Closed in the default model.

15. MAR05272
   2673 ATP + fibrinogen + 5346 H2O -> 2673 ADP + 134 alanine + 134 arginine + 138 asparagine + 176 aspartate + 48 cysteine + 186 glutamate + 110 glutamine + 262 glycine + 2747 H+ + 62 histidine + 104 isoleucine + 166 leucine + 154 lysine + 48 methionine + 98 phenylalanine + 2673 Pi + 114 proline + 278 serine + 182 threonine + 60 tryptophan + 98 tyrosine + 122 valine  (lysosome)
   Genes: CTSA or CTSG or LGMN or CTSZ or CTSH or CTSC or CTSD or NAPSA or CTSL or CTSV or CTSK or CTSS or CTSB or TPP1 or CTSW or CTSF or CTSE or CTSO Closed in the default model.

16. MAR05273
   405 ATP + 810 H2O + haptoglobin -> 405 ADP + 30 alanine + 9 arginine + 21 asparagine + 25 aspartate + 12 cysteine + 25 glutamate + 17 glutamine + 31 glycine + 411 H+ + 13 histidine + 18 isoleucine + 31 leucine + 35 lysine + 5 methionine + 8 phenylalanine + 405 Pi + 21 proline + 18 serine + 22 threonine + 8 tryptophan + 21 tyrosine + 36 valine  (cytosol) Closed in the default model.

17. MAR05274
   405 ATP + 810 H2O + haptoglobin -> 405 ADP + 30 alanine + 9 arginine + 21 asparagine + 25 aspartate + 12 cysteine + 25 glutamate + 17 glutamine + 31 glycine + 411 H+ + 13 histidine + 18 isoleucine + 31 leucine + 35 lysine + 5 methionine + 8 phenylalanine + 405 Pi + 21 proline + 18 serine + 22 threonine + 8 tryptophan + 21 tyrosine + 36 valine  (lysosome)
   Genes: CTSA or CTSG or LGMN or CTSZ or CTSH or CTSC or CTSD or NAPSA or CTSL or CTSV or CTSK or CTSS or CTSB or TPP1 or CTSW or CTSF or CTSE or CTSO Closed in the default model.

18. MAR05275
   809 ATP + 1618 H2O + plasminogen -> 809 ADP + 37 alanine + 42 arginine + 40 asparagine + 36 aspartate + 48 cysteine + 56 glutamate + 31 glutamine + 62 glycine + 810 H+ + 24 histidine + 22 isoleucine + 48 leucine + 49 lysine + 11 methionine + 21 phenylalanine + 809 Pi + 69 proline + 56 serine + 61 threonine + 19 tryptophan + 30 tyrosine + 48 valine  (cytosol) Closed in the default model.

19. MAR05276
   809 ATP + 1618 H2O + plasminogen -> 809 ADP + 37 alanine + 42 arginine + 40 asparagine + 36 aspartate + 48 cysteine + 56 glutamate + 31 glutamine + 62 glycine + 810 H+ + 24 histidine + 22 isoleucine + 48 leucine + 49 lysine + 11 methionine + 21 phenylalanine + 809 Pi + 69 proline + 56 serine + 61 threonine + 19 tryptophan + 30 tyrosine + 48 valine  (lysosome)
   Genes: CTSA or CTSG or LGMN or CTSZ or CTSH or CTSC or CTSD or NAPSA or CTSL or CTSV or CTSK or CTSS or CTSB or TPP1 or CTSW or CTSF or CTSE or CTSO Closed in the default model.

20. MAR05277
   621 ATP + 1242 H2O + prothrombin -> 621 ADP + 42 alanine + 44 arginine + 25 asparagine + 35 aspartate + 26 cysteine + 51 glutamate + 26 glutamine + 49 glycine + 634 H+ + 13 histidine + 22 isoleucine + 51 leucine + 29 lysine + 9 methionine + 21 phenylalanine + 621 Pi + 33 proline + 38 serine + 36 threonine + 14 tryptophan + 21 tyrosine + 37 valine  (cytosol) Closed in the default model.

21. MAR05278
   621 ATP + 1242 H2O + prothrombin -> 621 ADP + 42 alanine + 44 arginine + 25 asparagine + 35 aspartate + 26 cysteine + 51 glutamate + 26 glutamine + 49 glycine + 634 H+ + 13 histidine + 22 isoleucine + 51 leucine + 29 lysine + 9 methionine + 21 phenylalanine + 621 Pi + 33 proline + 38 serine + 36 threonine + 14 tryptophan + 21 tyrosine + 37 valine  (lysosome)
   Genes: CTSA or CTSG or LGMN or CTSZ or CTSH or CTSC or CTSD or NAPSA or CTSL or CTSV or CTSK or CTSS or CTSB or TPP1 or CTSW or CTSF or CTSE or CTSO Closed in the default model.

22. MAR05279
   MAM00186c + 697 ATP + 1394 H2O -> 697 ADP + 61 alanine + 27 arginine + 34 asparagine + 45 aspartate + 40 cysteine + 42 glutamate + 17 glutamine + 52 glycine + 699 H+ + 19 histidine + 15 isoleucine + 65 leucine + 58 lysine + 10 methionine + 28 phenylalanine + 697 Pi + 32 proline + 41 serine + 30 threonine + 8 tryptophan + 26 tyrosine + 48 valine  (cytosol) Closed in the default model.

23. MAR05280
   MAM00186l + 697 ATP + 1394 H2O -> 697 ADP + 61 alanine + 27 arginine + 34 asparagine + 45 aspartate + 40 cysteine + 42 glutamate + 17 glutamine + 52 glycine + 699 H+ + 19 histidine + 15 isoleucine + 65 leucine + 58 lysine + 10 methionine + 28 phenylalanine + 697 Pi + 32 proline + 41 serine + 30 threonine + 8 tryptophan + 26 tyrosine + 48 valine  (lysosome)
   Genes: CTSA or CTSG or LGMN or CTSZ or CTSH or CTSC or CTSD or NAPSA or CTSL or CTSV or CTSK or CTSS or CTSB or TPP1 or CTSW or CTSF or CTSE or CTSO Closed in the default model.

24. MAR05281
   apoE + 316 ATP + 632 H2O -> 316 ADP + 39 alanine + 34 arginine + asparagine + 11 aspartate + 2 cysteine + 40 glutamate + 32 glutamine + 18 glycine + 320 H+ + 2 histidine + 2 isoleucine + 41 leucine + 13 lysine + 8 methionine + 4 phenylalanine + 316 Pi + 8 proline + 14 serine + 12 threonine + 8 tryptophan + 4 tyrosine + 24 valine  (cytosol) Closed in the default model.

25. MAR05282
   apoE + 316 ATP + 632 H2O -> 316 ADP + 39 alanine + 34 arginine + asparagine + 11 aspartate + 2 cysteine + 40 glutamate + 32 glutamine + 18 glycine + 320 H+ + 2 histidine + 2 isoleucine + 41 leucine + 13 lysine + 8 methionine + 4 phenylalanine + 316 Pi + 8 proline + 14 serine + 12 threonine + 8 tryptophan + 4 tyrosine + 24 valine  (lysosome)
   Genes: CTSA or CTSG or LGMN or CTSZ or CTSH or CTSC or CTSD or NAPSA or CTSL or CTSV or CTSK or CTSS or CTSB or TPP1 or CTSW or CTSF or CTSE or CTSO

26. MAR05283
   apoA1 + 266 ATP + 532 H2O -> 266 ADP + 23 alanine + 17 arginine + 5 asparagine + 16 aspartate + 30 glutamate + 19 glutamine + 11 glycine + 273 H+ + 6 histidine + 41 leucine + 22 lysine + 4 methionine + 8 phenylalanine + 266 Pi + 10 proline + 16 serine + 12 threonine + 5 tryptophan + 7 tyrosine + 15 valine  (cytosol) Closed in the default model.

27. MAR05284
   apoA1 + 266 ATP + 532 H2O -> 266 ADP + 23 alanine + 17 arginine + 5 asparagine + 16 aspartate + 30 glutamate + 19 glutamine + 11 glycine + 273 H+ + 6 histidine + 41 leucine + 22 lysine + 4 methionine + 8 phenylalanine + 266 Pi + 10 proline + 16 serine + 12 threonine + 5 tryptophan + 7 tyrosine + 15 valine  (lysosome)
   Genes: CTSA or CTSG or LGMN or CTSZ or CTSH or CTSC or CTSD or NAPSA or CTSL or CTSV or CTSK or CTSS or CTSB or TPP1 or CTSW or CTSF or CTSE or CTSO Closed in the default model.

28. MAR05285
   284 ATP + 568 H2O + STAR -> 284 ADP + 21 alanine + 20 arginine + 11 asparagine + 10 aspartate + 5 cysteine + 22 glutamate + 17 glutamine + 21 glycine + 277 H+ + 6 histidine + 10 isoleucine + 31 leucine + 19 lysine + 12 methionine + 6 phenylalanine + 284 Pi + 12 proline + 20 serine + 12 threonine + 5 tryptophan + 4 tyrosine + 21 valine  (lysosome)
   Genes: CTSA or CTSG or LGMN or CTSZ or CTSH or CTSC or CTSD or NAPSA or CTSL or CTSV or CTSK or CTSS or CTSB or TPP1 or CTSW or CTSF or CTSE or CTSO Closed in the default model.

29. MAR05286
   192 ATP + GM2A + 384 H2O -> 192 ADP + 10 alanine + 4 arginine + 3 asparagine + 9 aspartate + 8 cysteine + 11 glutamate + 4 glutamine + 13 glycine + 197 H+ + 3 histidine + 12 isoleucine + 28 leucine + 11 lysine + 4 methionine + 5 phenylalanine + 192 Pi + 19 proline + 20 serine + 10 threonine + 3 tryptophan + 4 tyrosine + 12 valine  (lysosome)
   Genes: CTSA or CTSG or LGMN or CTSZ or CTSH or CTSC or CTSD or NAPSA or CTSL or CTSV or CTSK or CTSS or CTSB or TPP1 or CTSW or CTSF or CTSE or CTSO Closed in the default model.

30. MAR05287
   apocytochrome-C + 324 ATP + 648 H2O -> 324 ADP + 38 alanine + 23 arginine + 5 asparagine + 14 aspartate + 6 cysteine + 15 glutamate + 7 glutamine + 28 glycine + 316 H+ + 10 histidine + 6 isoleucine + 37 leucine + 14 lysine + 14 methionine + 10 phenylalanine + 324 Pi + 26 proline + 25 serine + 10 threonine + 3 tryptophan + 14 tyrosine + 20 valine  (lysosome)
   Genes: CTSA or CTSG or LGMN or CTSZ or CTSH or CTSC or CTSD or NAPSA or CTSL or CTSV or CTSK or CTSS or CTSB or TPP1 or CTSW or CTSF or CTSE or CTSO Closed in the default model.

31. MAR05288, EC 4.2.1.134
   349 ATP + glycogenin + 698 H2O -> 349 ADP + 22 alanine + 12 arginine + 12 asparagine + 26 aspartate + 6 cysteine + 15 glutamate + 14 glutamine + 18 glycine + 360 H+ + 9 histidine + 12 isoleucine + 39 leucine + 18 lysine + 8 methionine + 20 phenylalanine + 349 Pi + 15 proline + 31 serine + 25 threonine + 7 tryptophan + 13 tyrosine + 28 valine  (cytosol)
   Genes: HACD1 or HACD2
   Evidence: PMID 10395894, 10721716, 15489334, 8602861, 8661012

32. MAR05290
   apoB48 + 4562 ATP + 9124 H2O -> 4562 ADP + 276 alanine + 150 arginine + 245 asparagine + 234 aspartate + 24 cysteine + 297 glutamate + 231 glutamine + 207 glycine + 4587 H+ + 114 histidine + 287 isoleucine + 536 leucine + 356 lysine + 79 methionine + 224 phenylalanine + 4562 Pi + 171 proline + 393 serine + 299 threonine + 37 tryptophan + 153 tyrosine + 250 valine  (lysosome)
   Genes: CTSA or CTSG or LGMN or CTSZ or CTSH or CTSC or CTSD or NAPSA or CTSL or CTSV or CTSK or CTSS or CTSB or TPP1 or CTSW or CTSF or CTSE or CTSO

33. MAR05291
   474 ATP + 948 H2O + LPL -> 474 ADP + 34 alanine + 22 arginine + 20 asparagine + 22 aspartate + 10 cysteine + 31 glutamate + 13 glutamine + 32 glycine + 470 H+ + 16 histidine + 25 isoleucine + 38 leucine + 35 lysine + 7 methionine + 21 phenylalanine + 474 Pi + 20 proline + 43 serine + 25 threonine + 9 tryptophan + 17 tyrosine + 35 valine  (lysosome) Closed in the default model.

34. MAR09817
   104 ATP + 208 H2O + thioredoxin -> 104 ADP + 8 alanine + 3 asparagine + 7 aspartate + 5 cysteine + 10 glutamate + 5 glutamine + 5 glycine + 109 H+ + histidine + 4 isoleucine + 6 leucine + 12 lysine + 3 methionine + 9 phenylalanine + 104 Pi + 3 proline + 7 serine + 4 threonine + tryptophan + tyrosine + 11 valine  (cytosol) Closed in the default model.

35. MAR09818
   165 ATP + 330 H2O + mitothioredoxin -> 165 ADP + 11 alanine + 9 arginine + 4 asparagine + 12 aspartate + 3 cysteine + 6 glutamate + 10 glutamine + 10 glycine + 163 H+ + 3 histidine + 9 isoleucine + 15 leucine + 11 lysine + 4 methionine + 6 phenylalanine + 165 Pi + 12 proline + 8 serine + 12 threonine + 2 tryptophan + 2 tyrosine + 17 valine  (cytosol) Closed in the default model.